# Degradation of flavonoids - Cellvibrio sp. KY-GH-1
KEGG pathway ceg00946
Organism: Cellvibrio sp. KY-GH-1 (Prokaryotes > Bacteria > other Gammaproteobacteria > Cellvibrio)
Projected from a reference pathway through KEGG orthologs, so not all of it need apply to this organism.
Class: Metabolism > Biosynthesis of other secondary metabolites

Flavonoids are polyphenolic compounds with the C6-C3-C6 skeleton structure. Natural flavonoids, including their O-glycoside and C-glycoside forms, are synthesized as plant secondary metabolites and thus ubiquitously found in foods of plant origin. Because of the potential health benefits of dietary flavonoids, there has been much interest in characterizing the involvement of gut microbiome and identifying key metabolites and their interactions. For example, equol metabolized from soy products is known to have estrogenic activity.

Reactions:
Daidzin => Daidzein. Daidzin + H2O <=> Daidzein + beta-D-Glucose (R13051, EC 3.2.1.21). Catalysed by beta-glucosidase: D0C16_23325, D0C16_05125, D0C16_09710, D0C16_11045, D0C16_11195, D0C16_15210, D0C16_18225, D0C16_20670.
Genistin => Genistein. Genistin + H2O <=> Genistein + beta-D-Glucose (R13052, EC 3.2.1.21). Catalysed by beta-glucosidase: D0C16_23325, D0C16_05125, D0C16_09710, D0C16_11045, D0C16_11195, D0C16_15210, D0C16_18225, D0C16_20670.
Isoquercitrin => Quercetin. Isoquercitrin + H2O <=> Quercetin + beta-D-Glucose (R13065, EC 3.2.1.21). Catalysed by beta-glucosidase: D0C16_23325, D0C16_05125, D0C16_09710, D0C16_11045, D0C16_11195, D0C16_15210, D0C16_18225, D0C16_20670.
Naringenin 7-O-beta-D-glucoside => Naringenin. Naringenin 7-O-beta-D-glucoside + H2O <=> Naringenin + beta-D-Glucose (R13081, EC 3.2.1.21). Catalysed by beta-glucosidase: D0C16_23325, D0C16_05125, D0C16_09710, D0C16_11045, D0C16_11195, D0C16_15210, D0C16_18225, D0C16_20670.
